Glycolysis/gluconeogenesis in Escherichia coli p0305293 7
Subsystem of AGORA2 Escherichia coli p0305293 7, a genome-scale metabolic model of Escherichia coli p0305293 7, version 2.01. It holds 33 reactions and 42 genes.

reaction | equation | compartment | EC | gene rule | PMID
6-phospho-beta-glucosidase | H2O + Salicin 6-phosphate => 2-(Hydroxymethyl)phenol + D-Glucose 6-phosphate | cytosol | 3.2.1.86 | ECP03052937_RS22130 or ECP03052937_RS10275 or ECP03052937_RS17420 | -
alpha-D-Glucose 6-phosphate ketol-isomerase | D-Glucose 6-phosphate <=> beta-D-glucose 6-phosphate | cytosol | 5.3.1.9 | ECP03052937_RS23810 | -
beta-D-Glucose 6-phosphate ketol-isomerase | beta-D-glucose 6-phosphate <=> D-Fructose 6-phosphate | cytosol | 5.3.1.9 | ECP03052937_RS23810 | -
Phosphofructokinase | ATP + D-Fructose 6-phosphate => ADP + D-Fructose 1,6-bisphosphate + H+ | cytosol | 2.7.1.11 | 1116095.3.2219_23.peg or 1116095.3.4567_22.peg | -
Fructose-Bisphosphate Aldolase | D-Fructose 1,6-bisphosphate <=> Dihydroxyacetone phosphate + Glyceraldehyde 3-phosphate | cytosol | 4.1.2.13 | 1116095.3.260_5.peg or 1116095.3.2624_4.peg or 1116095.3.3460_5.peg | -
Triose-Phosphate Isomerase | Dihydroxyacetone phosphate <=> Glyceraldehyde 3-phosphate | cytosol | 5.3.1.1 | 1116095.3.4572_45.peg | -
Glyceraldehyde-3-Phosphate Dehydrogenase | Glyceraldehyde 3-phosphate + NAD+ + phosphate <=> 3-Phospho-D-glyceroyl phosphate + H+ + NADH | cytosol | 1.2.1.12, 1.2.1.59 | 1116095.3.1889_11.peg | -
Acylphosphatase | 3-Phospho-D-glyceroyl phosphate + H2O => 3-Phospho-D-glycerate + H+ + phosphate | cytosol | 3.6.1.7 | ECP03052937_RS07000 | -
Phosphoglycerate Kinase | 3-Phospho-D-glycerate + ATP <=> 3-Phospho-D-glyceroyl phosphate + ADP | cytosol | 2.7.2.3 | 1116095.3.3461_30.peg | -
Phosphoglycerate Mutase | D-Glycerate 2-phosphate <=> 3-Phospho-D-glycerate | cytosol | 5.4.2.1, 5.4.2.11, 5.4.2.12 | 1116095.3.1042_33.peg or 1116095.3.5173_33.peg | -
Fructose-Bisphosphatase | D-Fructose 1,6-bisphosphate + H2O => D-Fructose 6-phosphate + phosphate | cytosol | 3.1.3.11 | 1116095.3.3470_10.peg or 1116095.3.4578_10.peg or 1116095.3.4948_8.peg | -
Glucose-6-Phosphate Isomerase | D-Glucose 6-phosphate <=> D-Fructose 6-phosphate | cytosol | 5.3.1.9 | 1116095.3.4681_27.peg | -
phosphoglucomutase | beta D-Glucose 1-phosphate <=> beta-D-glucose 6-phosphate | cytosol | 5.4.2.2 | ECP03052937_RS09295 | -
Phosphoglucomutase | D-Glucose 1-phosphate <=> D-Glucose 6-phosphate | cytosol | 5.4.2.2, 5.4.2.5, 5.4.2.8 | ECP03052937_RS05015 | -
Salicin 6 phosphate glucohydrolase | H2O + Salicin 6-phosphate => 2-(Hydroxymethyl)phenol + beta-D-glucose 6-phosphate | cytosol | 3.2.1.86 | ECP03052937_RS16265 or (ECP03052937_RS17420 or ECP03052937_RS10275 or ECP03052937_RS22130) | -
Arbutin 6-phosphate glucohydrolase | Arbutin 6-phosphate + H2O => D-Glucose 6-phosphate + Hydroquinone | cytosol | 3.2.1.86 | ECP03052937_RS17420 or ECP03052937_RS10275 or ECP03052937_RS22130 | -
Arbutin 6-phosphate glucohydrolase | Arbutin 6-phosphate + H2O => beta-D-glucose 6-phosphate + Hydroquinone | cytosol | 3.2.1.86 | ECP03052937_RS16265 or (ECP03052937_RS17420 or ECP03052937_RS22130 or ECP03052937_RS10275) | -
Acetyl Coenzyme A Synthetase | Acetate + ATP + CoA => Acetyl-CoA + AMP + Diphosphate | cytosol | 6.2.1.1 | ECP03052937_RS24055 | -
pyruvate dehydrogenase (dihydrolipoamide) reversible | S-Acetyldihydrolipoamide + CoA <=> Acetyl-CoA + dihydrolipoamide | cytosol | 2.3.1.12 | ECP03052937_RS02260 | -
pyruvate dehydrogenase (dihydrolipoamide dehydrogenase) | dihydrolipoamide + NAD+ => H+ + lipoamide + NADH | cytosol | 1.8.1.4 | ECP03052937_RS02265 or ECP03052937_RS02265 or ECP03052937_RS03160 | -
alcohol dehydrogenase (ethanol) | Ethanol + NAD+ <=> Acetaldehyde + H+ + NADH | cytosol | 1.1.1.1, 1.1.1.71 | ECP03052937_RS08785 or ECP03052937_RS21400 or ECP03052937_RS03290 or ECP03052937_RS25315 or ECP03052937_RS09975 | -
6-phospho-beta-glucosidase | 6-Phospho-beta-D-glucosyl-(1,4)-D-glucose + H2O => D-Glucose 6-phosphate + D-glucose | cytosol | 3.2.1.86 | ECP03052937_RS22130 or ECP03052937_RS10275 or ECP03052937_RS17420 | -
aldose 1-epimerase (glucose), reversible | beta D-glucose <=> D-glucose | cytosol | 5.1.3.3 | ECP03052937_RS05375 | -
Hexokinase (D-Glucose:ATP) | ATP + D-glucose => ADP + D-Glucose 6-phosphate + H+ | cytosol | 2.7.1.1, 2.7.1.2 | ECP03052937_RS14695 | -
Enolase | D-Glycerate 2-phosphate <=> H2O + Phosphoenolpyruvate | cytosol | 4.2.1.11 | 1116095.3.3295_3.peg | -
Pyruvate Kinase | ADP + H+ + Phosphoenolpyruvate => ATP + Pyruvate | cytosol | 2.7.1.40 | 1116095.3.2170_36.peg or 1116095.3.2364_36.peg | -
L-Lactate Dehydrogenase | L-lactate + NAD+ <=> H+ + NADH + Pyruvate | cytosol | 1.1.1.27 | ECP03052937_RS21515 | -
phosphoenolpyruvate synthase | ATP + H2O + Pyruvate => AMP + 2 H+ + Phosphoenolpyruvate + phosphate | cytosol | 2.7.9.2 | ECP03052937_RS11145 | -
fructose-1-phosphate kinase | ATP + D-Fructose 1-phosphate => ADP + D-Fructose 1,6-bisphosphate + H+ | cytosol | 2.7.1.56 | unknown gene and ECP03052937_RS13675 | -
Glucose-1-phosphatase, irreversible | D-Glucose 1-phosphate + H2O => D-glucose + phosphate | cytosol | - | ECP03052937_RS07180 | -
glucose-1-phosphate adenylyltransferase | ATP + D-Glucose 1-phosphate + H+ => ADP alpha-D-glucoside(2-) + Diphosphate | cytosol | 2.7.7.27 | ECP03052937_RS20490 and unknown gene | -
ATPD-glucose 6-phosphotransferase | ATP + beta D-glucose => ADP + beta-D-glucose 6-phosphate + H+ | cytosol | 2.7.1.1 | ECP03052937_RS14695 | -
Phosphofructokinase | ATP + D-Tagatose 6-phosphate => ADP + H+ + D-Tagatose 1,6-biphosphate | cytosol | 2.7.1.11 | (ECP03052937_RS13675 and unknown gene) or ECP03052937_RS23185 | -